Pathway: Carbon metabolism - Streptococcus pneumoniae Taiwan19F-14 (serotype 19F)
KEGG pathway snt01200
Organism: Streptococcus pneumoniae Taiwan19F-14 (serotype 19F) (Prokaryotes > Bacteria > Bacilli > Streptococcus)
Genes are placed on KEGG's reference pathway by orthology. The organism may not use every step.
Class: Pathway map

Carbon metabolism is the most basic aspect of life. This map presents an overall view of central carbon metabolism, where the number of carbons is shown for each compound denoted by a circle, excluding a cofactor (CoA, CoM, THF, or THMPT) that is replaced by an asterisk. The map contains carbon utilization pathways of glycolysis (map00010), pentose phosphate pathway (map00030), and citrate cycle (map00020), and six known carbon fixation pathways (map00710 and map00720) as well as some pathways of methane metabolism (map00680). The six carbon fixation pathways are: (1) reductive pentose phosphate cycle (Calvin cycle) in plants and cyanobacteria that perform oxygenic photosynthesis, (2) reductive citrate cycle in photosynthetic green sulfur bacteria and some chemolithoautotrophs, (3) 3-hydroxypropionate bi-cycle in photosynthetic green nonsulfur bacteria, two variants of 4-hydroxybutyrate pathways in Crenarchaeota called (4) hydroxypropionate-hydroxybutyrate cycle and (5) dicarboxylate-hydroxybutyrate cycle, and (6) reductive acetyl-CoA pathway in methanogenic bacteria.

[Glycolysis (Embden-Meyerhof pathway), glucose => pyruvate (module M00001, complete in this genome)]
1. alpha-D-Glucose => alpha-D-Glucose 6-phosphate. ATP + alpha-D-Glucose <=> ADP + alpha-D-Glucose 6-phosphate (R01786, EC 2.7.1.2). Catalysed by glucokinase: SPT_0692.
2. alpha-D-Glucose 6-phosphate <=> D-Fructose 6-phosphate (R13199, EC 5.3.1.9). Catalysed by glucose-6-phosphate isomerase: pgi (SPT_2081).
3. D-Fructose 6-phosphate => D-Fructose 1,6-bisphosphate. ATP + D-Fructose 6-phosphate <=> ADP + D-Fructose 1,6-bisphosphate (R00756, EC 2.7.1.11). Catalysed by 6-phosphofructokinase 1: pfkA (SPT_1303).
4. D-Fructose 1,6-bisphosphate <=> Glycerone phosphate + D-Glyceraldehyde 3-phosphate (R01068, EC 4.1.2.13). Catalysed by fructose-bisphosphate aldolase, class II: SPT_0631.
5. Glycerone phosphate <=> D-Glyceraldehyde 3-phosphate. D-Glyceraldehyde 3-phosphate <=> Glycerone phosphate (R01015, EC 5.3.1.1). Catalysed by triosephosphate isomerase (TIM): tpiA (SPT_1514).
6. D-Glyceraldehyde 3-phosphate <=> 3-Phospho-D-glyceroyl phosphate. D-Glyceraldehyde 3-phosphate + Orthophosphate + NAD+ <=> 3-Phospho-D-glyceroyl phosphate + NADH + H+ (R01061, EC 1.2.1.12). Catalysed by glyceraldehyde 3-phosphate dehydrogenase (phosphorylating): gap (SPT_2008).
7. 3-Phospho-D-glyceroyl phosphate <=> 3-Phospho-D-glycerate. ATP + 3-Phospho-D-glycerate <=> ADP + 3-Phospho-D-glyceroyl phosphate (R01512, EC 2.7.2.3). Catalysed by phosphoglycerate kinase: pgk (SPT_0536).
8. 3-Phospho-D-glycerate <=> 2-Phospho-D-glycerate. 2-Phospho-D-glycerate <=> 3-Phospho-D-glycerate (R01518, EC 5.4.2.11). Catalysed by 2,3-bisphosphoglycerate-dependent phosphoglycerate mutase: SPT_1595.
9. 2-Phospho-D-glycerate <=> Phosphoenolpyruvate. 2-Phospho-D-glycerate <=> Phosphoenolpyruvate + H2O (R00658, EC 4.2.1.11). Catalysed by enolase 1/2/3: eno (SPT_1173).
10. Phosphoenolpyruvate => Pyruvate. ATP + Pyruvate <=> ADP + Phosphoenolpyruvate (R00200, EC 2.7.1.40). Catalysed by pyruvate kinase: pyk (SPT_1302).

[Pentose phosphate pathway, oxidative phase, glucose-6P => ribulose-5P (module M00006, complete in this genome)]
1. beta-D-Glucose 6-phosphate => D-Glucono-1,5-lactone 6-phosphate. beta-D-Glucose 6-phosphate + NADP+ <=> D-Glucono-1,5-lactone 6-phosphate + NADPH + H+ (R02736, EC 1.1.1.363, 1.1.1.49). Catalysed by glucose-6-phosphate 1-dehydrogenase: zwf (SPT_0986). Alternatively: beta-D-Glucose 6-phosphate + NAD+ <=> D-Glucono-1,5-lactone 6-phosphate + NADH + H+ (R10907, EC 1.1.1.363). Catalysed by glucose-6-phosphate 1-dehydrogenase: zwf.
2. D-Glucono-1,5-lactone 6-phosphate => 6-Phospho-D-gluconate. D-Glucono-1,5-lactone 6-phosphate + H2O <=> 6-Phospho-D-gluconate (R02035, EC 3.1.1.31). Catalysed by 6-phosphogluconolactonase: SPT_1442.
3. 6-Phospho-D-gluconate => D-Ribulose 5-phosphate. 6-Phospho-D-gluconate + NADP+ <=> D-Ribulose 5-phosphate + CO2 + NADPH + H+ (R01528, EC 1.1.1.44). Catalysed by 6-phosphogluconate dehydrogenase: gnd (SPT_0418). Alternatively: 6-Phospho-D-gluconate + NAD+ <=> D-Ribulose 5-phosphate + CO2 + NADH + H+ (R10221, EC 1.1.1.343). Catalysed by 6-phosphogluconate dehydrogenase: gnd.

[Cysteine biosynthesis, serine => cysteine (module M00021, complete in this genome)]
1. L-Serine => O-Acetyl-L-serine. L-Serine + Acetyl-CoA <=> O-Acetyl-L-serine + CoA (R00586, EC 2.3.1.30). Catalysed by serine O-acetyltransferase: cysE (SPT_0618).
2. O-Acetyl-L-serine + Hydrogen sulfide => L-Cysteine. O-Acetyl-L-serine + Hydrogen sulfide <=> L-Cysteine + Acetate (R00897, EC 2.5.1.47). Catalysed by cysteine synthase: cysK (SPT_2228).

[Phosphate acetyltransferase-acetate kinase pathway, acetyl-CoA => acetate (module M00579, complete in this genome)]
1. Acetyl-CoA <=> Acetyl phosphate. Acetyl-CoA + Orthophosphate <=> CoA + Acetyl phosphate (R00230, EC 2.3.1.8). Catalysed by phosphate acetyltransferase: pta (SPT_1145).
2. Acetyl phosphate <=> Acetate. ATP + Acetate <=> ADP + Acetyl phosphate (R00315, EC 2.7.2.1). Catalysed by acetate kinase: ackA (SPT_2039).

[Pentose phosphate pathway (Pentose phosphate cycle) (module M00004, partly present)]
1. beta-D-Glucose 6-phosphate => D-Glucono-1,5-lactone 6-phosphate. Reaction R02736 (zwf), as in step 1 of module M00006. Alternatively: Reaction R10907 (zwf), as in step 1 of module M00006.
2. D-Glucono-1,5-lactone 6-phosphate => 6-Phospho-D-gluconate. Reaction R02035 (SPT_1442), as in step 2 of module M00006.
3. 6-Phospho-D-gluconate => D-Ribulose 5-phosphate. Reaction R01528 (gnd), as in step 3 of module M00006. Alternatively: Reaction R10221 (gnd), as in step 3 of module M00006.
4. D-Ribulose 5-phosphate <=> D-Xylulose 5-phosphate (R01529, EC 5.1.3.1). Catalysed by ribulose-phosphate 3-epimerase: rpe (SPT_1962).
5. From the product of step 3: D-Ribulose 5-phosphate <=> D-Ribose 5-phosphate. D-Ribose 5-phosphate <=> D-Ribulose 5-phosphate (R01056, EC 5.3.1.6). Catalysed by ribose 5-phosphate isomerase A: rpiA (SPT_1374).
6. D-Ribose 5-phosphate + D-Xylulose 5-phosphate <=> Sedoheptulose 7-phosphate + D-Glyceraldehyde 3-phosphate. Sedoheptulose 7-phosphate + D-Glyceraldehyde 3-phosphate <=> D-Ribose 5-phosphate + D-Xylulose 5-phosphate (R01641, EC 2.2.1.1). Catalysed by transketolase: tkt1 (SPT_1555), tkt2 (SPT_2025), SPT_2139, SPT_2140.
7. Sedoheptulose 7-phosphate + D-Glyceraldehyde 3-phosphate <=> D-Erythrose 4-phosphate + D-Fructose 6-phosphate. Reaction R08575. No gene is listed for this step.
8. D-Erythrose 4-phosphate + D-Xylulose 5-phosphate <=> D-Fructose 6-phosphate + D-Glyceraldehyde 3-phosphate. D-Fructose 6-phosphate + D-Glyceraldehyde 3-phosphate <=> D-Erythrose 4-phosphate + D-Xylulose 5-phosphate (R01067, EC 2.2.1.1). Catalysed by transketolase: tkt1, tkt2, SPT_2139, SPT_2140.
9. D-Fructose 6-phosphate <=> alpha-D-Glucose 6-phosphate. Reaction R13199 (pgi), as in step 2 of module M00001.
10. alpha-D-Glucose 6-phosphate <=> beta-D-Glucose 6-phosphate (R02739, EC 5.3.1.9). Catalysed by glucose-6-phosphate isomerase: pgi.

[Semi-phosphorylative Entner-Doudoroff pathway, gluconate => glycerate-3P (module M00308, partly present)]
1. D-Gluconic acid => 2-Dehydro-3-deoxy-D-gluconate. Reaction R01538. No gene is listed for this step.
2. 2-Dehydro-3-deoxy-D-gluconate => 2-Dehydro-3-deoxy-6-phospho-D-gluconate. ATP + 2-Dehydro-3-deoxy-D-gluconate <=> ADP + 2-Dehydro-3-deoxy-6-phospho-D-gluconate (R01541, EC 2.7.1.45). Catalysed by 2-dehydro-3-deoxygluconokinase: SPT_0367.
3. 2-Dehydro-3-deoxy-6-phospho-D-gluconate <=> D-Glyceraldehyde 3-phosphate + Pyruvate (R05605, EC 4.1.2.14). Catalysed by 2-dehydro-3-deoxyphosphogluconate aldolase / (4S)-4-hydroxy-2-oxoglutarate aldolase: SPT_0366.
4. D-Glyceraldehyde 3-phosphate <=> 3-Phospho-D-glyceroyl phosphate. Reaction R01061 (gap), as in step 6 of module M00001.
5. 3-Phospho-D-glyceroyl phosphate <=> 3-Phospho-D-glycerate. Reaction R01512 (pgk), as in step 7 of module M00001.

[Further reactions]
- Acetyl-CoA => Malonyl-CoA. ATP + Acetyl-CoA + HCO3- <=> ADP + Orthophosphate + Malonyl-CoA (R00742, EC 6.4.1.2). Catalysed by acetyl-CoA carboxylase, biotin carboxylase subunit: accC (SPT_0462); acetyl-CoA carboxylase carboxyl transferase subunit alpha: accA (SPT_0464); acetyl-CoA carboxylase carboxyl transferase subunit beta: accD (SPT_0463); acetyl-CoA carboxylase biotin carboxyl carrier protein: accB (SPT_0460).
- Phosphoenolpyruvate => Oxaloacetate. Orthophosphate + Oxaloacetate <=> H2O + Phosphoenolpyruvate + CO2 (R00345, EC 4.1.1.31). Catalysed by phosphoenolpyruvate carboxylase: ppc (SPT_1111).
- D-Erythrose 4-phosphate + Glycerone phosphate => Sedoheptulose 1,7-bisphosphate. Sedoheptulose 1,7-bisphosphate <=> Glycerone phosphate + D-Erythrose 4-phosphate (R01829, EC 4.1.2.13). Catalysed by fructose-bisphosphate aldolase, class II: SPT_0631.
- Glycine => L-Serine. 5,10-Methylenetetrahydrofolate + Glycine + H2O <=> Tetrahydrofolate + L-Serine (R00945, EC 2.1.2.1). Catalysed by glycine hydroxymethyltransferase: glyA (SPT_1076).
- Glycine => Ammonia. Glycine + Tetrahydrofolate + NAD+ <=> 5,10-Methylenetetrahydrofolate + Ammonia + CO2 + NADH + H+ (R01221, EC 1.4.1.27). Catalysed by dihydrolipoyl dehydrogenase: lpdA (SPT_1187).
- Formate + Tetrahydrofolate => 10-Formyltetrahydrofolate. Tetrahydrofolate + Formate + ATP <=> ADP + Orthophosphate + 10-Formyltetrahydrofolate (R00943, EC 6.3.4.3). Catalysed by formate--tetrahydrofolate ligase: fhs (SPT_0999).
- 10-Formyltetrahydrofolate => 5,10-Methenyltetrahydrofolate. 5,10-Methenyltetrahydrofolate + H2O <=> 10-Formyltetrahydrofolate + H+ (R01655, EC 3.5.4.9). Catalysed by methylenetetrahydrofolate dehydrogenase (NADP+) / methenyltetrahydrofolate cyclohydrolase: SPT_1376.
- 5,10-Methenyltetrahydrofolate => 5,10-Methylenetetrahydrofolate. 5,10-Methylenetetrahydrofolate + NADP+ <=> 5,10-Methenyltetrahydrofolate + NADPH (R01220, EC 1.5.1.5). Catalysed by methylenetetrahydrofolate dehydrogenase (NADP+) / methenyltetrahydrofolate cyclohydrolase: SPT_1376.
- 5,10-Methylenetetrahydrofolate => 5-Methyltetrahydrofolate. 5-Methyltetrahydrofolate + NAD+ <=> 5,10-Methylenetetrahydrofolate + NADH + H+ (R07168, EC 1.5.1.54). Catalysed by methylenetetrahydrofolate reductase (NADH): metF (SPT_0616).
- Dihydrolipoylprotein => Lipoylprotein. Dihydrolipoylprotein + NAD+ <=> Lipoylprotein + NADH + H+ (R03815, EC 1.8.1.4). Catalysed by dihydrolipoyl dehydrogenase: lpdA.
- D-Ribose 5-phosphate <=> 5-Phospho-alpha-D-ribose 1-diphosphate. ATP + D-Ribose 5-phosphate <=> AMP + 5-Phospho-alpha-D-ribose 1-diphosphate (R01049, EC 2.7.6.1). Catalysed by ribose-phosphate pyrophosphokinase: SPT_0066, SPT_1140.
- Pyruvate => Acetyl-CoA. Pyruvate + CoA + NAD+ <=> Acetyl-CoA + CO2 + NADH + H+ (R00209, EC 1.2.1.104). Catalysed by pyruvate dehydrogenase E1 component subunit alpha: SPT_1190; pyruvate dehydrogenase E1 component subunit beta: SPT_1189; dihydrolipoyl dehydrogenase: lpdA; pyruvate dehydrogenase E2 component (dihydrolipoyllysine-residue acetyltransferase): SPT_1188.
- D-Glyceraldehyde 3-phosphate => 3-Phospho-D-glycerate. D-Glyceraldehyde 3-phosphate + NADP+ + H2O <=> 3-Phospho-D-glycerate + NADPH + H+ (R01058, EC 1.2.1.9). Catalysed by glyceraldehyde-3-phosphate dehydrogenase (NADP+): SPT_1165.
- 2-Oxoglutarate => Succinyl-CoA. 2-Oxoglutarate + CoA + NAD+ <=> Succinyl-CoA + CO2 + NADH + H+ (R08549, EC 1.2.1.105). Catalysed by dihydrolipoyl dehydrogenase: lpdA.
- alpha-D-Glucose 6-phosphate <=> beta-D-Fructose 6-phosphate (R02740, EC 5.3.1.9). Catalysed by glucose-6-phosphate isomerase: pgi.
- L-Serine => Ammonia + Pyruvate. L-Serine <=> Pyruvate + Ammonia (R00220, EC 4.3.1.17, 4.3.1.19). Catalysed by L-serine dehydratase: sdaAA (SPT_0139), sdaAB (SPT_0140); threonine dehydratase: ilvA (SPT_0486).
- Ammonia => Carbamoyl phosphate. ATP + Ammonia + HCO3- <=> ADP + Carbamoyl phosphate + H2O (R00150, EC 2.7.2.2). Catalysed by carbamate kinase: arcC (SPT_2162).

[Modules complete in this genome]
- Cysteine biosynthesis, serine => cysteine (M00021)
- Glycolysis, core module involving three-carbon compounds (M00002)
- PRPP biosynthesis, ribose-5P => PRPP (M00005)
- Pentose phosphate pathway, oxidative phase, glucose-6P => ribulose-5P (M00006)
- Glycolysis (Embden-Meyerhof pathway), glucose => pyruvate (M00001)
- Phosphate acetyltransferase-acetate kinase pathway, acetyl-CoA => acetate (M00579)
- Pyruvate oxidation, pyruvate => acetyl-CoA (M00307)
